Cardiolipin Biosynthesis CL(16:0/20:4(5Z,8Z,11Z,14Z)/20:4(5Z,8Z,11Z,14Z)/20:4(5Z,8Z,11Z,14Z)) (SMP0068780, PW069793)

Organism: Mus musculus
Category: Metabolic

Description
Cardiolipin (CL) is an important component of the inner mitochondrial membrane where it constitutes about 20% of the total lipid composition. It is essential for the optimal function of numerous enzymes that are involved in mitochondrial energy metabolism (Wikipedia). Cardiolipin biosynthesis occurs mainly in the mitochondria, but there also exists an alternative synthesis route for CDP-diacylglycerol that takes place in the endoplasmic reticulum. This second route may supplement this pathway. All membrane-localized enzymes are coloured dark green in the image. First, dihydroxyacetone phosphate (or glycerone phosphate) from glycolysis is used by the cytosolic enzyme glycerol-3-phosphate dehydrogenase [NAD(+)] to synthesize sn-glycerol 3-phosphate. Second, the mitochondrial outer membrane enzyme glycerol-3-phosphate acyltransferase esterifies an acyl-group to the sn-1 position of sn-glycerol 3-phosphate to form 1-acyl-sn-glycerol 3-phosphate (lysophosphatidic acid or LPA). Third, the enzyme 1-acyl-sn-glycerol-3-phosphate acyltransferase converts LPA into phosphatidic acid (PA or 1,2-diacyl-sn-glycerol 3-phosphate) by esterifying an acyl-group to the sn-2 position of the glycerol backbone. PA is then transferred to the inner mitochondrial membrane to continue cardiolipin synthesis. Fourth, magnesium-dependent phosphatidate cytidylyltransferase catalyzes the conversion of PA into CDP-diacylglycerol. Fifth, CDP-diacylglycerol--glycerol-3-phosphate 3-phosphatidyltransferase synthesizes phosphatidylglycerophosphate (PGP). Sixth, phosphatidylglycerophosphatase and protein-tyrosine phosphatase dephosphorylates PGP to form phosphatidylglycerol (PG). Last, cardiolipin synthase catalyzes the synthesis of cardiolipin by transferring a phosphatidyl group from a second CDP-diacylglycerol to PG. It requires a divalent metal cation cofactor.

Reactions and transport
1. NADH + Dihydroxyacetone phosphate + Hydrogen Ion => NAD + Glycerol 3-phosphate; enzyme: Glycerol-3-phosphate dehydrogenase [NAD(+)], cytoplasmic (Gpd1)
2. Palmityl-CoA + Glycerol 3-phosphate => Coenzyme A + LPA(16:0/0:0); enzyme: Glycerol-3-phosphate acyltransferase 1, mitochondrial (Gpam)
3. Arachidonyl-CoA + LPA(16:0/0:0) => Coenzyme A + PA(16:0/20:4(5Z,8Z,11Z,14Z)); enzyme: 1-acyl-sn-glycerol-3-phosphate acyltransferase epsilon (Agpat5)
4. Transport: PA(16:0/20:4(5Z,8Z,11Z,14Z)) [Mitochondrial Outer Membrane] => PA(16:0/20:4(5Z,8Z,11Z,14Z)) [Mitochondrial Inner Membrane]
5. Cytidine triphosphate + PA(16:0/20:4(5Z,8Z,11Z,14Z)) => CDP-DG(16:0/20:4(5Z,8Z,11Z,14Z)) + Pyrophosphate; enzyme: Phosphatidate cytidylyltransferase 2 (Cds2); EC 2.7.7.41
6. CDP-DG(16:0/20:4(5Z,8Z,11Z,14Z)) + Glycerol 3-phosphate => Cytidine monophosphate + PGP(16:0/20:4(5Z,8Z,11Z,14Z)); enzyme: CDP-diacylglycerol--glycerol-3-phosphate 3-phosphatidyltransferase, mitochondrial (Pgs1); EC 2.7.8.5
7. Water + PGP(16:0/20:4(5Z,8Z,11Z,14Z)) => PG(16:0/20:4(5Z,8Z,11Z,14Z)) + Phosphate; enzyme: Phosphatidylglycerophosphatase and protein-tyrosine phosphatase 1 (Ptpmt1)
8. PG(16:0/20:4(5Z,8Z,11Z,14Z)) + CDP-DG(20:4(5Z,8Z,11Z,14Z)/20:4(5Z,8Z,11Z,14Z)) => Cytidine monophosphate + CL(16:0/20:4(5Z,8Z,11Z,14Z)/20:4(5Z,8Z,11Z,14Z)/20:4(5Z,8Z,11Z,14Z)); enzyme: Cardiolipin synthase (CMP-forming) (Crls1)

Linked pathways
Glycolysis via Dihydroxyacetone phosphate

Proteins
Glycerol-3-phosphate acyltransferase 1, mitochondrial (Gpam, Q61586); Phosphatidylglycerophosphatase and protein-tyrosine phosphatase 1 (Ptpmt1, Q66GT5); CDP-diacylglycerol--glycerol-3-phosphate 3-phosphatidyltransferase, mitochondrial (Pgs1, Q8BHF7); Phosphatidate cytidylyltransferase 2 (Cds2, Q99L43); 1-acyl-sn-glycerol-3-phosphate acyltransferase epsilon (Agpat5, Q9D1E8); Cardiolipin synthase (CMP-forming) (Crls1, Q80ZM8); Glycerol-3-phosphate dehydrogenase [NAD(+)], cytoplasmic (Gpd1, P13707)

Metabolites
Arachidonyl-CoA; CDP-DG(16:0/20:4(5Z,8Z,11Z,14Z)); CDP-DG(20:4(5Z,8Z,11Z,14Z)/20:4(5Z,8Z,11Z,14Z)); CL(16:0/20:4(5Z,8Z,11Z,14Z)/20:4(5Z,8Z,11Z,14Z)/20:4(5Z,8Z,11Z,14Z)); Coenzyme A; Cytidine monophosphate; Cytidine triphosphate; Dihydroxyacetone phosphate; Glycerol 3-phosphate; Hydrogen Ion; LPA(16:0/0:0); NAD; NADH; PA(16:0/20:4(5Z,8Z,11Z,14Z)); PG(16:0/20:4(5Z,8Z,11Z,14Z)); PGP(16:0/20:4(5Z,8Z,11Z,14Z)); Palmityl-CoA; Phosphate; Pyrophosphate; Water